Cysteine and methionine metabolism in Aeromonas schubertii
Subsystem of 652.6 (emmamglass/ProbioticsAndWomensHealth), a genome-scale metabolic model of Aeromonas schubertii. It holds 32 reactions and 36 genes.
The model file names no subsystems; reactions are grouped by the subsystem or pathway that their identifiers have in BiGG, VMH, KEGG or MetaCyc, so a group may be only a fragment of its pathway.
The model names genes by KEGG entries, such as dwd:DSCW_27300. These are probably homologs, not this organism's own genes.

1. 3-Mercaptopyruvate:cyanide sulfurtransferase, EC 2.8.1.2
   Mercaptopyruvate + Sulfite <=> Pyruvate + H2S2O3  (cytosol)
   Genes: dwd:DSCW_27300

2. L-Cystine L-Cysteine-Lyase (Deaminating), EC 4.4.1.1, 4.4.1.8
   L-Cystine + H2O <=> Thiocysteine + NH3 + Pyruvate  (cytosol)
   Genes: asr:WL1483_2807 or asr:WL1483_1482 or fno:Fnod_0217

3. L-Serine hydro-lyase (deaminating), EC 4.3.1.17
   L-Serine <=> Dehydroalanine + H2O  (cytosol)
   Genes: aha:AHA_2137 or asr:WL1483_1785

4. (R)-2-hydroxyacid:NAD+ oxidoreductase, EC 1.1.1.272, 1.1.1.337
   (2R)-3-Sulfolactate + NAD <=> 3-Sulfopyruvate + NADH + H+  (cytosol)
   Genes: asr:WL1483_240

5. L-Cysteate:2-oxoglutarate aminotransferase, EC 2.6.1.1
   2-Oxoglutarate + L-Cysteate <=> L-Glutamate + 3-Sulfopyruvate  (cytosol)
   Genes: asr:WL1483_3290

6. 2-keto-4-methylthiobutyrate transamination, EC 2.6.1.5, 2.6.1.57
   4-methylthio 2-oxobutyrate + L-Glutamate <=> L-Methionine + 2-Oxoglutarate  (cytosol)
   Genes: asr:WL1483_3693

7. 3-Sulfino-L-Alanine:2-Oxoglutarate Aminotransferase, EC 2.6.1.1
   2-Oxoglutarate + 3-Sulfinoalanine <=> 3-Sulfinopyruvate + L-Glutamate  (cytosol)
   Genes: asr:WL1483_3290

8. CGT, EC 2.6.1.1, 2.6.1.3
   L-Glutamate + Mercaptopyruvate <=> 2-Oxoglutarate + L-Cysteine  (cytosol)
   Genes: asr:WL1483_3290

9. L-Cysteine Hydrogen-Sulfide-Lyase (Deaminating; Pyruvate-Forming), EC 4.1.99.1, 4.4.1.1, 4.4.1.28
   L-Cysteine + H2O => H2S + NH3 + Pyruvate + H+  (cytosol)
   Genes: asr:WL1483_2807 or asr:WL1483_1482 or fno:Fnod_0217 or mig:Metig_0767

10. Cysteine Synthase, EC 2.5.1.47, 2.5.1.65
   H2S + O-Acetyl-L-serine => Acetate + L-Cysteine  (cytosol)
   Genes: asr:WL1483_2587 or pfla:Pflav_073950 or emv:HQR01_13665

11. O-Acetyl-L-Homoserine Succinate-Lyase (Adding Cysteine), EC 2.5.1.48
   L-Cysteine + O-Acetyl-L-homoserine => Acetate + H+ + Cystathionine  (cytosol)
   Genes: asr:WL1483_1955

12. O-Succinylhomoserine (Thiol)-Lyase, EC 2.5.1.48, 4.2.99.9
   L-Cysteine + O-Succinyl-L-homoserine => Succinate + H+ + (2R)-2-azaniumyl-4-{[(2R)-2-azaniumyl-2-carboxylatoethyl]sulfanyl}butanoate  (cytosol)
   Genes: asr:WL1483_1955

13. Beta-cystathionase, EC 4.4.1.8
   (2R)-2-azaniumyl-4-{[(2R)-2-azaniumyl-2-carboxylatoethyl]sulfanyl}butanoate + H2O => Homocysteine + NH3 + Pyruvate  (cytosol)
   Genes: asr:WL1483_2807 or asr:WL1483_1482 or fno:Fnod_0217

14. 5-Methyltetrahydropteroyltriglutamate---Homocysteine S-Methyltransferase, EC 2.1.1.14
   5-Methyltetrahydropteroyltri-L-glutamate + Homocysteine => Tetrahydropteroyltri-L-glutamate + L-Methionine  (cytosol)
   Genes: asr:WL1483_1765

15. L-methionine:oxidized-thioredoxin S-oxidoreductase, EC 1.8.4.13, 1.8.4.14
   H2O + L-Methionine + trdox <=> L-Methionine S-oxide + trdrd  (cytosol)
   Genes: asr:WL1483_3797

16. Methionine Adenosyltransferase, EC 2.5.1.6
   H2O + ATP + L-Methionine => Phosphate + PPi + S-Adenosyl-L-methionine + H+  (cytosol)
   Genes: asr:WL1483_2261

17. DNA (cytosine-5-)-methyltransferase, EC 2.1.1.37
   DNA cytosine + S-Adenosyl-L-methionine <=> DNA 5-methylcytosine + S-Adenosyl-homocysteine + H+  (cytosol)
   Genes: echg:FY206_05140 or plh:VT85_23895 or ppuj:E2566_13725 or dit:C3V38_08255 or pacr:FXN63_00030

18. S-Adenosyl-L-homocysteine homocysteinylribohydrolase, EC 3.2.2.9
   H2O + S-Adenosyl-homocysteine <=> S-Ribosylhomocysteine + Adenine  (cytosol)
   Genes: asr:WL1483_3

19. 5'-methylthioadenosine nucleosidase, EC 3.2.2.16, 3.2.2.9
   H2O + 5-Methylthioadenosine <=> 5-Methylthio-D-ribose + Adenine  (cytosol)
   Genes: asr:WL1483_3

20. S-Methyl-5'-Thioadenosine:Phosphate S-Methyl-5-Thio-Alpha-D-Ribosyl-Transferase, EC 2.4.2.28
   methylthioribose-1-phosphate + Adenine => Phosphate + 5-Methylthioadenosine  (cytosol)
   Genes: thep:DYI95_005460

21. Putrescine Aminopropyltransferase, EC 2.5.1.16
   S-Adenosylmethioninamine + Putrescine <=> Spermidine + H+ + 5-Methylthioadenosine  (cytosol)
   Genes: asr:WL1483_1908

22. S-Adenosylmethioninamine:Spermidine 3-Aminopropyltransferase, EC 2.5.1.16, 2.5.1.22
   Spermine + H+ + 5-Methylthioadenosine <=> Spermidine + S-Adenosylmethioninamine  (cytosol)
   Genes: asr:WL1483_1908

23. S-(5-deoxy-D-ribos-5-yl)-L-homocysteine homocysteine-lyase[(4S)-4,5-dihydroxypentan-2,3-dione-forming], EC 4.4.1.21
   S-Ribosylhomocysteine => N-(3-Oxododecanoyl)homoserine lactone + Homocysteine  (cytosol)
   Genes: asr:WL1483_4060

24. 5-Methyltetrahydrofolate:L-homocysteine S-methyltransferase, EC 2.1.1.13
   Homocysteine + 5-Methyltetrahydrofolate <=> L-Methionine + Tetrahydrofolate  (cytosol)
   Genes: asr:WL1483_3947 or daa:AKL17_2636

25. L-Methionine methanethiol-lyase (deaminating), EC 4.4.1.11
   H2O + L-Methionine => MTTL + NH3 + 2-Oxobutyrate  (cytosol)
   Genes: cbi:CLJ_B0032 or asr:WL1483_3315

26. ADENOSYLHOMOCYSTEINASE-RXN, EC 3.3.1.1
   H2O + S-Adenosyl-homocysteine <=> Homocysteine + Adenosine  (cytosol)
   Genes: asr:WL1483_4186

27. O-Acetyl-L-Homoserine:Hydrogen Sulfide S-(3-Amino-3-Carboxypropyl)Transferase, EC 2.5.1.49, 4.2.99.10
   H2S + O-Acetyl-L-homoserine => Acetate + Homocysteine  (cytosol)
   Genes: asr:WL1483_2893

28. Homoserine O-Succinyltransferase, EC 2.3.1.46
   Succinyl-CoA + L-Homoserine => O-Succinyl-L-homoserine + CoA  (cytosol)
   Genes: asr:WL1483_213

29. METBALT-RXN, EC 2.5.1.48, 4.3.1.-
   H2O + O-Succinyl-L-homoserine => NH3 + Succinate + H+ + 2-Oxobutyrate  (cytosol)
   Genes: asr:WL1483_1955

30. Acetyl-CoA:L-homoserine O-acetyltransferase, EC 2.3.1.31
   Acetyl-CoA + L-Homoserine => O-Acetyl-L-homoserine + CoA  (cytosol)
   Genes: asr:WL1483_213

31. Serine Acetyltransferase, EC 2.3.1.30
   Acetyl-CoA + L-Serine <=> O-Acetyl-L-serine + CoA  (cytosol)
   Genes: scu:SCE1572_30825 or asr:WL1483_1762

32. 1,2-Dihydroxy-5-(Methylthio)Pent-1-En-3-One:Oxygen Oxidoreductase, EC 1.13.11.54
   1,2-dihydroxy-3-keto-5-methylthiopentene + O2 => Formate + 2 H+ + 4-methylthio 2-oxobutyrate  (cytosol)
   Genes: dac:Daci_3175

Genes: dwd:DSCW_27300, aha:AHA_2137, asr:WL1483_1785, asr:WL1483_240, asr:WL1483_2807, asr:WL1483_1482, fno:Fnod_0217, mig:Metig_0767, asr:WL1483_3693, asr:WL1483_213, scu:SCE1572_30825, asr:WL1483_1762, asr:WL1483_4060, asr:WL1483_2587, pfla:Pflav_073950, emv:HQR01_13665, echg:FY206_05140, plh:VT85_23895, ppuj:E2566_13725, dit:C3V38_08255, pacr:FXN63_00030, asr:WL1483_3797, asr:WL1483_2261, asr:WL1483_1765, cbi:CLJ_B0032, asr:WL1483_3315, asr:WL1483_3947, daa:AKL17_2636, dac:Daci_3175, asr:WL1483_3, thep:DYI95_005460, asr:WL1483_3290, asr:WL1483_1955, asr:WL1483_1908, asr:WL1483_2893, asr:WL1483_4186